Pathway: Microbial metabolism in diverse environments - Peptostreptococcus porci GAI11004
KEGG pathway ppoc01120
Organism: Peptostreptococcus porci GAI11004
The steps and any description are KEGG's general ones. This genome's genes are matched to them by orthology.
Only part of this genome's gene assignments is listed here.
Class: Pathway map

[Reactions]
- 3-Phospho-D-glyceroyl phosphate <=> D-Glyceraldehyde 3-phosphate. D-Glyceraldehyde 3-phosphate + Orthophosphate + NAD+ <=> 3-Phospho-D-glyceroyl phosphate + NADH + H+ (R01061, EC 1.2.1.12). Catalysed by glyceraldehyde 3-phosphate dehydrogenase (phosphorylating): gap_1 (GAI11004_04650).
- Pyruvate <=> Phosphoenolpyruvate. ATP + Pyruvate <=> ADP + Phosphoenolpyruvate (R00200, EC 2.7.1.40). Catalysed by pyruvate kinase: pyk (GAI11004_13790).
- 2,3,4,5-Tetrahydrodipicolinate <=> (2S,4S)-4-Hydroxy-2,3,4,5-tetrahydrodipicolinate. 2,3,4,5-Tetrahydrodipicolinate + NAD+ + H2O <=> (2S,4S)-4-Hydroxy-2,3,4,5-tetrahydrodipicolinate + NADH + H+ (R04198, EC 1.17.1.8). Catalysed by 4-hydroxy-tetrahydrodipicolinate reductase: dapB_2 (GAI11004_20950).
- 2,3,4,5-Tetrahydrodipicolinate <=> (2S,4S)-4-Hydroxy-2,3,4,5-tetrahydrodipicolinate. 2,3,4,5-Tetrahydrodipicolinate + NADP+ + H2O <=> (2S,4S)-4-Hydroxy-2,3,4,5-tetrahydrodipicolinate + NADPH + H+ (R04199, EC 1.17.1.8). Catalysed by 4-hydroxy-tetrahydrodipicolinate reductase: dapB_2.
